A KEGG organism pathway
Organism: Kushneria konosiri (Prokaryotes > Bacteria > other Gammaproteobacteria > Kushneria)
Derived from the reference map by orthology, which does not show that the pathway is active here.

Reaction sequence 1
1) Acetyl-[acyl-carrier protein] + Malonyl-[acyl-carrier protein] => Acetoacetyl-[acp]. Acetyl-[acyl-carrier protein] + Malonyl-[acyl-carrier protein] <=> Acetoacetyl-[acp] + CO2 + Acyl-carrier protein (R04355, EC 2.3.1.179, 2.3.1.41). Catalysed by 3-oxoacyl-[acyl-carrier-protein] synthase I: B9G99_02220, B9G99_03435; 3-oxoacyl-[acyl-carrier-protein] synthase II: B9G99_14010.
2) Acetoacetyl-[acp] => (3R)-3-Hydroxybutanoyl-[acyl-carrier protein]. (3R)-3-Hydroxybutanoyl-[acyl-carrier protein] + NADP+ <=> Acetoacetyl-[acp] + NADPH + H+ (R04533, EC 1.1.1.100). Catalysed by 3-oxoacyl-[acyl-carrier protein] reductase: B9G99_02230, B9G99_13910, fabG (B9G99_14000).
3) (3R)-3-Hydroxybutanoyl-[acyl-carrier protein] => But-2-enoyl-[acyl-carrier protein]. (3R)-3-Hydroxybutanoyl-[acyl-carrier protein] <=> But-2-enoyl-[acyl-carrier protein] + H2O (R04428, EC 4.2.1.59). Catalysed by 3-hydroxyacyl-[acyl-carrier protein] dehydratase / trans-2-decenoyl-[acyl-carrier protein] isomerase: B9G99_03430; 3-hydroxyacyl-[acyl-carrier-protein] dehydratase: B9G99_02670.
4) But-2-enoyl-[acyl-carrier protein] => Butyryl-[acp]. Butyryl-[acp] + NAD+ <=> But-2-enoyl-[acyl-carrier protein] + NADH + H+ (R04429, EC 1.3.1.9). Catalysed by enoyl-[acyl-carrier protein] reductase / trans-2-enoyl-CoA reductase (NAD+): B9G99_10095.
5) Butyryl-[acp] + Malonyl-[acyl-carrier protein] => 3-Oxohexanoyl-[acp]. Butyryl-[acp] + Malonyl-[acyl-carrier protein] <=> 3-Oxohexanoyl-[acp] + CO2 + Acyl-carrier protein (R04952, EC 2.3.1.179, 2.3.1.41). Catalysed by 3-oxoacyl-[acyl-carrier-protein] synthase I: B9G99_02220, B9G99_03435; 3-oxoacyl-[acyl-carrier-protein] synthase II: B9G99_14010.
6) 3-Oxohexanoyl-[acp] => (3R)-3-Hydroxyhexanoyl-[acyl-carrier protein]. (3R)-3-Hydroxyhexanoyl-[acyl-carrier protein] + NADP+ <=> 3-Oxohexanoyl-[acp] + NADPH + H+ (R04953, EC 1.1.1.100). Catalysed by 3-oxoacyl-[acyl-carrier protein] reductase: B9G99_02230, B9G99_13910, fabG.
7) (3R)-3-Hydroxyhexanoyl-[acyl-carrier protein] => trans-Hex-2-enoyl-[acp]. (3R)-3-Hydroxyhexanoyl-[acyl-carrier protein] <=> trans-Hex-2-enoyl-[acp] + H2O (R04954, EC 4.2.1.59). Catalysed by 3-hydroxyacyl-[acyl-carrier protein] dehydratase / trans-2-decenoyl-[acyl-carrier protein] isomerase: B9G99_03430; 3-hydroxyacyl-[acyl-carrier-protein] dehydratase: B9G99_02670.
8) trans-Hex-2-enoyl-[acp] => Hexanoyl-[acp]. Hexanoyl-[acp] + NAD+ <=> trans-Hex-2-enoyl-[acp] + NADH + H+ (R04955, EC 1.3.1.9). Catalysed by enoyl-[acyl-carrier protein] reductase / trans-2-enoyl-CoA reductase (NAD+): B9G99_10095.
9) Hexanoyl-[acp] + Malonyl-[acyl-carrier protein] => 3-Oxooctanoyl-[acp]. Hexanoyl-[acp] + Malonyl-[acyl-carrier protein] <=> 3-Oxooctanoyl-[acp] + CO2 + Acyl-carrier protein (R04957, EC 2.3.1.179, 2.3.1.41). Catalysed by 3-oxoacyl-[acyl-carrier-protein] synthase I: B9G99_02220, B9G99_03435; 3-oxoacyl-[acyl-carrier-protein] synthase II: B9G99_14010.
10) 3-Oxooctanoyl-[acp] => (3R)-3-Hydroxyoctanoyl-[acyl-carrier protein]. (3R)-3-Hydroxyoctanoyl-[acyl-carrier protein] + NADP+ <=> 3-Oxooctanoyl-[acp] + NADPH + H+ (R04536, EC 1.1.1.100). Catalysed by 3-oxoacyl-[acyl-carrier protein] reductase: B9G99_02230, B9G99_13910, fabG.
11) (3R)-3-Hydroxyoctanoyl-[acyl-carrier protein] => trans-Oct-2-enoyl-[acp]. (3R)-3-Hydroxyoctanoyl-[acyl-carrier protein] <=> trans-Oct-2-enoyl-[acp] + H2O (R04537, EC 4.2.1.59). Catalysed by 3-hydroxyacyl-[acyl-carrier protein] dehydratase / trans-2-decenoyl-[acyl-carrier protein] isomerase: B9G99_03430; 3-hydroxyacyl-[acyl-carrier-protein] dehydratase: B9G99_02670.
12) trans-Oct-2-enoyl-[acp] => Octanoyl-[acp]. Octanoyl-[acp] + NAD+ <=> trans-Oct-2-enoyl-[acp] + NADH + H+ (R04958, EC 1.3.1.9). Catalysed by enoyl-[acyl-carrier protein] reductase / trans-2-enoyl-CoA reductase (NAD+): B9G99_10095.
13) Octanoyl-[acp] + Malonyl-[acyl-carrier protein] => 3-Oxodecanoyl-[acp]. Octanoyl-[acp] + Malonyl-[acyl-carrier protein] <=> 3-Oxodecanoyl-[acp] + CO2 + Acyl-carrier protein (R04960, EC 2.3.1.179, 2.3.1.41). Catalysed by 3-oxoacyl-[acyl-carrier-protein] synthase I: B9G99_02220, B9G99_03435; 3-oxoacyl-[acyl-carrier-protein] synthase II: B9G99_14010.
14) 3-Oxodecanoyl-[acp] => (3R)-3-Hydroxydecanoyl-[acyl-carrier protein]. (3R)-3-Hydroxydecanoyl-[acyl-carrier protein] + NADP+ <=> 3-Oxodecanoyl-[acp] + NADPH (R04534, EC 1.1.1.100). Catalysed by 3-oxoacyl-[acyl-carrier protein] reductase: B9G99_02230, B9G99_13910, fabG.
15) (3R)-3-Hydroxydecanoyl-[acyl-carrier protein] => trans-Dec-2-enoyl-[acp]. (3R)-3-Hydroxydecanoyl-[acyl-carrier protein] <=> trans-Dec-2-enoyl-[acp] + H2O (R04535, EC 4.2.1.59). Catalysed by 3-hydroxyacyl-[acyl-carrier protein] dehydratase / trans-2-decenoyl-[acyl-carrier protein] isomerase: B9G99_03430; 3-hydroxyacyl-[acyl-carrier-protein] dehydratase: B9G99_02670.
16) trans-Dec-2-enoyl-[acp] => Decanoyl-[acp]. Decanoyl-[acp] + NAD+ <=> trans-Dec-2-enoyl-[acp] + NADH + H+ (R04961, EC 1.3.1.9). Catalysed by enoyl-[acyl-carrier protein] reductase / trans-2-enoyl-CoA reductase (NAD+): B9G99_10095.
17) Decanoyl-[acp] + Malonyl-[acyl-carrier protein] => 3-Oxododecanoyl-[acp]. Decanoyl-[acp] + Malonyl-[acyl-carrier protein] <=> 3-Oxododecanoyl-[acp] + CO2 + Acyl-carrier protein (R04963, EC 2.3.1.179, 2.3.1.41). Catalysed by 3-oxoacyl-[acyl-carrier-protein] synthase I: B9G99_02220, B9G99_03435; 3-oxoacyl-[acyl-carrier-protein] synthase II: B9G99_14010.
18) 3-Oxododecanoyl-[acp] => (3R)-3-Hydroxydodecanoyl-[acyl-carrier protein]. (3R)-3-Hydroxydodecanoyl-[acyl-carrier protein] + NADP+ <=> 3-Oxododecanoyl-[acp] + NADPH + H+ (R04964, EC 1.1.1.100). Catalysed by 3-oxoacyl-[acyl-carrier protein] reductase: B9G99_02230, B9G99_13910, fabG.
19) (3R)-3-Hydroxydodecanoyl-[acyl-carrier protein] => trans-Dodec-2-enoyl-[acp]. (3R)-3-Hydroxydodecanoyl-[acyl-carrier protein] <=> trans-Dodec-2-enoyl-[acp] + H2O (R04965, EC 4.2.1.59). Catalysed by 3-hydroxyacyl-[acyl-carrier protein] dehydratase / trans-2-decenoyl-[acyl-carrier protein] isomerase: B9G99_03430; 3-hydroxyacyl-[acyl-carrier-protein] dehydratase: B9G99_02670.
20) trans-Dodec-2-enoyl-[acp] => Dodecanoyl-[acyl-carrier protein]. Dodecanoyl-[acyl-carrier protein] + NAD+ <=> trans-Dodec-2-enoyl-[acp] + NADH + H+ (R04724, EC 1.3.1.9). Catalysed by enoyl-[acyl-carrier protein] reductase / trans-2-enoyl-CoA reductase (NAD+): B9G99_10095.
21) Dodecanoyl-[acyl-carrier protein] + Malonyl-[acyl-carrier protein] => 3-Oxotetradecanoyl-[acp]. Dodecanoyl-[acyl-carrier protein] + Malonyl-[acyl-carrier protein] <=> 3-Oxotetradecanoyl-[acp] + CO2 + Acyl-carrier protein (R04726, EC 2.3.1.179, 2.3.1.41). Catalysed by 3-oxoacyl-[acyl-carrier-protein] synthase I: B9G99_02220, B9G99_03435; 3-oxoacyl-[acyl-carrier-protein] synthase II: B9G99_14010.
22) 3-Oxotetradecanoyl-[acp] => (3R)-3-Hydroxytetradecanoyl-[acyl-carrier protein]. (3R)-3-Hydroxytetradecanoyl-[acyl-carrier protein] + NADP+ <=> 3-Oxotetradecanoyl-[acp] + NADPH + H+ (R04566, EC 1.1.1.100). Catalysed by 3-oxoacyl-[acyl-carrier protein] reductase: B9G99_02230, B9G99_13910, fabG.
23) (3R)-3-Hydroxytetradecanoyl-[acyl-carrier protein] => trans-Tetradec-2-enoyl-[acp]. (3R)-3-Hydroxytetradecanoyl-[acyl-carrier protein] <=> trans-Tetradec-2-enoyl-[acp] + H2O (R04568, EC 4.2.1.59). Catalysed by 3-hydroxyacyl-[acyl-carrier protein] dehydratase / trans-2-decenoyl-[acyl-carrier protein] isomerase: B9G99_03430; 3-hydroxyacyl-[acyl-carrier-protein] dehydratase: B9G99_02670.
24) trans-Tetradec-2-enoyl-[acp] => Tetradecanoyl-[acp]. Tetradecanoyl-[acp] + NAD+ <=> trans-Tetradec-2-enoyl-[acp] + NADH + H+ (R04966, EC 1.3.1.9). Catalysed by enoyl-[acyl-carrier protein] reductase / trans-2-enoyl-CoA reductase (NAD+): B9G99_10095.
25) Tetradecanoyl-[acp] + Malonyl-[acyl-carrier protein] => 3-Oxohexadecanoyl-[acp]. Tetradecanoyl-[acp] + Malonyl-[acyl-carrier protein] <=> 3-Oxohexadecanoyl-[acp] + CO2 + Acyl-carrier protein (R04968, EC 2.3.1.179, 2.3.1.41). Catalysed by 3-oxoacyl-[acyl-carrier-protein] synthase I: B9G99_02220, B9G99_03435; 3-oxoacyl-[acyl-carrier-protein] synthase II: B9G99_14010.
26) 3-Oxohexadecanoyl-[acp] => (3R)-3-Hydroxypalmitoyl-[acyl-carrier protein]. (3R)-3-Hydroxypalmitoyl-[acyl-carrier protein] + NADP+ <=> 3-Oxohexadecanoyl-[acp] + NADPH + H+ (R04543, EC 1.1.1.100). Catalysed by 3-oxoacyl-[acyl-carrier protein] reductase: B9G99_02230, B9G99_13910, fabG.
27) (3R)-3-Hydroxypalmitoyl-[acyl-carrier protein] => trans-Hexadec-2-enoyl-[acp]. (3R)-3-Hydroxypalmitoyl-[acyl-carrier protein] <=> trans-Hexadec-2-enoyl-[acp] + H2O (R04544, EC 4.2.1.59). Catalysed by 3-hydroxyacyl-[acyl-carrier protein] dehydratase / trans-2-decenoyl-[acyl-carrier protein] isomerase: B9G99_03430; 3-hydroxyacyl-[acyl-carrier-protein] dehydratase: B9G99_02670.
28) trans-Hexadec-2-enoyl-[acp] => Hexadecanoyl-[acp]. Hexadecanoyl-[acp] + NAD+ <=> trans-Hexadec-2-enoyl-[acp] + NADH + H+ (R04969, EC 1.3.1.9). Catalysed by enoyl-[acyl-carrier protein] reductase / trans-2-enoyl-CoA reductase (NAD+): B9G99_10095.

Reaction sequence 2 (genes listed for only part of it)
1) Acetyl-CoA => Malonyl-CoA. ATP + Acetyl-CoA + HCO3- <=> ADP + Orthophosphate + Malonyl-CoA (R00742, EC 6.4.1.2). Catalysed by acetyl-CoA carboxylase, biotin carboxylase subunit: B9G99_13655; acetyl-CoA carboxylase carboxyl transferase subunit beta: B9G99_13365; acetyl-CoA carboxylase biotin carboxyl carrier protein: B9G99_13660; acetyl-CoA/propionyl-CoA/long-chain acyl-CoA carboxylase, biotin carboxylase, biotin carboxyl carrier protein: B9G99_06720.
2) Malonyl-CoA => Malonyl-[acyl-carrier protein]. Malonyl-CoA + Acyl-carrier protein <=> CoA + Malonyl-[acyl-carrier protein] (R01626, EC 2.3.1.39). Catalysed by [acyl-carrier-protein] S-malonyltransferase: B9G99_13995.
3) From the substrate of step 1: Acetyl-CoA => Acetyl-[acyl-carrier protein]. Reaction R01624. No gene is listed for this step.
4) Acetyl-[acyl-carrier protein] + Malonyl-[acyl-carrier protein] => Acetoacetyl-[acp]. Reaction R04355 (B9G99_02220, B9G99_03435, B9G99_14010), as in step 1 of reaction sequence 1.
Alternative to steps 3-4: Acetyl-CoA + Malonyl-[acyl-carrier protein] => Acetoacetyl-[acp]. Acetyl-CoA + Malonyl-[acyl-carrier protein] <=> Acetoacetyl-[acp] + CoA + CO2 (R10707, EC 2.3.1.180). Catalysed by acetoacetyl-[acyl-carrier protein] synthase: B9G99_09435.

Further reactions
Palmitoyl-CoA => trans-Hexadec-2-enoyl-CoA. Palmitoyl-CoA + FAD <=> trans-Hexadec-2-enoyl-CoA + FADH2 (R01279, EC 1.3.8.7). Catalysed by acyl-CoA dehydrogenase: B9G99_11880.
Tetradecanoyl-CoA => trans-Tetradec-2-enoyl-CoA. Tetradecanoyl-CoA + FAD <=> trans-Tetradec-2-enoyl-CoA + FADH2 (R03990, EC 1.3.8.7). Catalysed by acyl-CoA dehydrogenase: B9G99_11880.
Lauroyl-CoA => 2-trans-Dodecenoyl-CoA. Lauroyl-CoA + FAD <=> 2-trans-Dodecenoyl-CoA + FADH2 (R03857, EC 1.3.8.7). Catalysed by acyl-CoA dehydrogenase: B9G99_11880.
Decanoyl-CoA => trans-Dec-2-enoyl-CoA. Decanoyl-CoA + FAD <=> trans-Dec-2-enoyl-CoA + FADH2 (R04754, EC 1.3.8.7). Catalysed by acyl-CoA dehydrogenase: B9G99_11880.
Octanoyl-CoA => trans-Oct-2-enoyl-CoA. Octanoyl-CoA + FAD <=> trans-Oct-2-enoyl-CoA + FADH2 (R03777, EC 1.3.8.7). Catalysed by acyl-CoA dehydrogenase: B9G99_11880.
Hexanoyl-CoA => trans-Hex-2-enoyl-CoA. Hexanoyl-CoA + FAD <=> trans-Hex-2-enoyl-CoA + FADH2 (R04751, EC 1.3.8.7). Catalysed by acyl-CoA dehydrogenase: B9G99_11880.
3-Oxohexanoyl-CoA <=> Butanoyl-CoA + Acetyl-CoA. Acetyl-CoA + Butanoyl-CoA <=> CoA + 3-Oxohexanoyl-CoA (R01177, EC 2.3.1.9). Catalysed by acetyl-CoA C-acetyltransferase: B9G99_04485.
Butanoyl-CoA <=> Crotonoyl-CoA. Butanoyl-CoA + FAD <=> FADH2 + Crotonoyl-CoA (R01175, EC 1.3.8.7). Catalysed by acyl-CoA dehydrogenase: B9G99_11880.
Acetoacetyl-CoA <=> Acetyl-CoA. 2 Acetyl-CoA <=> CoA + Acetoacetyl-CoA (R00238, EC 2.3.1.9). Catalysed by acetyl-CoA C-acetyltransferase: B9G99_04485.
Hexadecanoic acid => Palmitoyl-CoA. ATP + Hexadecanoic acid + CoA <=> AMP + Palmitoyl-CoA + Diphosphate (R01280, EC 6.2.1.3). Catalysed by long-chain-fatty-acid---CoA ligase: B9G99_00625.
Hexadecanoyl-[acp] => 3-Oxostearoyl-[acp]. Hexadecanoyl-[acp] + Malonyl-[acyl-carrier protein] <=> 3-Oxostearoyl-[acp] + Acyl-carrier protein + CO2 (R07762, EC 2.3.1.179, 2.3.1.41). Catalysed by 3-oxoacyl-[acyl-carrier-protein] synthase I: B9G99_02220, B9G99_03435; 3-oxoacyl-[acyl-carrier-protein] synthase II: B9G99_14010.
3-Oxostearoyl-[acp] => (3R)-3-Hydroxyoctadecanoyl-[acyl-carrier protein]. 3-Oxostearoyl-[acp] + NADPH + H+ <=> (3R)-3-Hydroxyoctadecanoyl-[acyl-carrier protein] + NADP+ (R07763, EC 1.1.1.100). Catalysed by 3-oxoacyl-[acyl-carrier protein] reductase: B9G99_02230, B9G99_13910, fabG.
(3R)-3-Hydroxyoctadecanoyl-[acyl-carrier protein] => (2E)-Octadecenoyl-[acp]. (3R)-3-Hydroxyoctadecanoyl-[acyl-carrier protein] <=> (2E)-Octadecenoyl-[acp] + H2O (R07764, EC 2.3.1.-, 4.2.1.-). Catalysed by 3-hydroxyacyl-[acyl-carrier-protein] dehydratase: B9G99_02670.

Name of this pathway: Fatty acid metabolism - Kushneria konosiri
KEGG pathway kus01212
Class: Pathway map

Modules complete in this genome
beta-Oxidation, acyl-CoA synthesis (M00086)
Fatty acid biosynthesis, elongation (M00083)

Related pathways
Citrate cycle (TCA cycle)
